One subsystem of PheL1_transposed_filled_constrained (YahyaFarooqi/AntiGEM), a genome-scale metabolic model of Bacillus subtilis subsp. subtilis str. 168: 3 reactions and 10 genes.
The model file names no subsystems; reactions are grouped by the subsystem or pathway that their identifiers have in BiGG, VMH, KEGG or MetaCyc, so a group may be only a fragment of its pathway.

reaction | equation | compartment | EC | gene rule | PMID
Cytochrome c reductase  menaquinol 7 3 protons | 2 Ferricytochrome c C42H50FeN8O6S2 [cytosol] + H+ [cytosol] + Menaquinol 7 [cytosol] => 2 Ferrocytochrome c C42H50FeN8O6S2 [cytosol] + 3 H+ [extracellular space] + Menaquinone 7 [cytosol] | several | - | qcrA and qcrB and qcrC | -
Cytochrome c oxidase  He   2 | 2 Ferrocytochrome c C42H50FeN8O6S2 [cytosol] + 6 H+ [cytosol] + 0.5 O2 [cytosol] => 2 Ferricytochrome c C42H50FeN8O6S2 [cytosol] + H2O [cytosol] + 4 H+ [extracellular space] | several | 1.9.3.1 | ctaC and ctaD and ctaE and ctaF | -
NADH dehydrogenase  Menaquinone 7  no proton | H+ + Menaquinone 7 + NADH => Menaquinol 7 + NAD+ | cytosol | - | yutJ or ndh or yumB | -

Genes: qcrA, qcrB, qcrC, ctaC, ctaD, ctaE, ctaF, yutJ, ndh, yumB

Subsystem: Membrane bioenergetics